One subsystem of AGORA2 Escherichia coli KTE204, a genome-scale metabolic model of Escherichia coli KTE204, version 2.01: 4 reactions and 11 genes.

1. geranyl-diphosphate diphosphate-lyase [(3R)-linalool-forming]
   Geranyl diphosphate + H2O <-> (3R)-Linalool + Diphosphate  (cytosol)
   Genes: WP_001309396.1 or A15I_RS19885

2. geranial:NAD+ oxidoreductase
   H2O + NAD+ + trans-Citral <-> Geranic acid + 2 H+ + NADH  (cytosol)
   Genes: WP_001289182.1 or WP_000799946.1 or A15I_RS06425

3. 3-hydroxy-5-methylhex-4-enoyl-CoA:NAD+ oxidoreductase
   3-Hydroxy-5-methylhex-4-enoyl-CoA + NAD+ <-> 5-Methyl-3-oxo-4-hexenoyl-CoA + H+ + NADH  (cytosol)
   Genes: A15I_RS13175 or A15I_RS04130

4. 3-hydroxy-3-(4-methylpent-3-en-1-yl)glutaryl-CoA acetate-lyase
   3-Hydroxy-3-(4-methylpent-3-en-1-yl)glutaryl-CoA <-> 7-Methyl-3-oxo-6-octenoyl-CoA + Acetate  (cytosol)
   Genes: WP_000224714.1 or WP_001149834.1 or A15I_RS07365 or A15I_RS09865

Genes: WP_001309396.1, A15I_RS19885, WP_001289182.1, WP_000799946.1, A15I_RS06425, A15I_RS13175, A15I_RS04130, WP_000224714.1, WP_001149834.1, A15I_RS07365, A15I_RS09865

Subsystem: Geraniol degradation